Aliivibrio_sp_A37_bc81_testmultiplegenomes (TheMEMOLab/SalmonMicrobialGenomeAtlas_SMGA): Phenylalanine metabolism
Organism: an organism or community that the file does not name
4 reactions and 11 genes.
The model file names no subsystems; reactions are grouped by the subsystem or pathway that their identifiers have in BiGG, VMH, KEGG or MetaCyc, so a group may be only a fragment of its pathway.

1. acetaldehyde NAD plus oxidoreductase CoA acetylating (R_rxn00171), EC 1.2.1.10
   NAD+ + CoA + Acetaldehyde <-> H+ + NADH + Acetyl-CoA  (cytosol)
   Genes: (Aliivibrio_sp._A37_bc81__testmultiplegenomes.RAST.CDS.318 or Aliivibrio_sp._A37_bc81__testmultiplegenomes.RAST.CDS.3805 or Aliivibrio_sp._A37_bc81__testmultiplegenomes.RAST.CDS.600 or Aliivibrio_sp._A37_bc81__testmultiplegenomes.RAST.CDS.3808) or Aliivibrio_sp._A37_bc81__testmultiplegenomes.RAST.CDS.318

2. L Phenylalanine 2 oxoglutarate aminotransferase (R_rxn00493), EC 2.6.1.1, 2.6.1.5, 2.6.1.57
   2-Oxoglutarate + L-Phenylalanine <-> L-Glutamate + Phenylpyruvate  (cytosol)
   Genes: Aliivibrio_sp._A37_bc81__testmultiplegenomes.RAST.CDS.426 or (Aliivibrio_sp._A37_bc81__testmultiplegenomes.RAST.CDS.955 or Aliivibrio_sp._A37_bc81__testmultiplegenomes.RAST.CDS.3391)

3. R02601 (R_rxn01893), EC 4.2.1.80
   H2O + 2-Oxopent-4-enoate -> 4-Hydroxy-2-oxopentanoate  (cytosol)
   Genes: Aliivibrio_sp._A37_bc81__testmultiplegenomes.RAST.CDS.467

4. S 3 hydroxyacyl CoA NAD plus oxidoreductase (R_rxn04750), EC 1.1.1.157, 1.1.1.35
   4 H+ + NAD+ + (3S)-3-Hydroxyadipyl-CoA <-> NADH + 3-Oxoadipyl-CoA  (cytosol)
   Genes: Aliivibrio_sp._A37_bc81__testmultiplegenomes.RAST.CDS.1315 or Aliivibrio_sp._A37_bc81__testmultiplegenomes.RAST.CDS.1316 or Aliivibrio_sp._A37_bc81__testmultiplegenomes.RAST.CDS.2068